L-tyrosine degradation IV (to 4-methylphenol) in an organism or community that the file does not name
Subsystem of GCA_000156175.1 (dienerlab/2026_strain_course), a genome-scale metabolic model of an organism or community that the file does not name. It holds 12 reactions and 1 gene.

1. methionine aminotransferase (rxn11208_c0), EC 2.6.1.1, 2.6.1.57, 2.6.1.5, 2.6.1.27
   L-Tyrosine + 4-methylthio 2-oxobutyrate <-> L-Methionine + p-hydroxyphenylpyruvate  (cytosol)
   Genes: GG692711_1_12

2. 2-keto-4-methylthiobutyrate transamination (rxn05108_c0), EC 2.6.1.1, 2.6.1.57, 2.6.1.27
   L-Glutamate + 4-methylthio 2-oxobutyrate <-> L-Methionine + 2-Oxoglutarate  (cytosol)
   Genes: GG692711_1_12

3. L-Aspartate:2-oxoglutarate aminotransferase (rxn00260_c0), EC 2.6.1.1, 2.6.1.57, 2.6.1.27
   2-Oxoglutarate + L-Aspartate <-> Oxaloacetate + L-Glutamate  (cytosol)
   Genes: GG692711_1_12

4. L-Tryptophan:2-oxoglutarate aminotransferase (rxn00483_c0), EC 2.6.1.1, 2.6.1.57, 2.6.1.27
   2-Oxoglutarate + L-Tryptophan <-> L-Glutamate + Indolepyruvate  (cytosol)
   Genes: GG692711_1_12

5. L-Phenylalanine:2-oxoglutarate aminotransferase (rxn00493_c0), EC 2.6.1.1, 2.6.1.57, 2.6.1.27
   2-Oxoglutarate + L-Phenylalanine <-> L-Glutamate + Phenylpyruvate  (cytosol)
   Genes: GG692711_1_12

6. L-Tyrosine:2-oxoglutarate aminotransferase (rxn00527_c0), EC 2.6.1.1, 2.6.1.57, 2.6.1.27
   2-Oxoglutarate + L-Tyrosine <-> L-Glutamate + p-hydroxyphenylpyruvate  (cytosol)
   Genes: GG692711_1_12

7. L-Cysteine:2-oxoglutarate aminotransferase (rxn00647_c0), EC 2.6.1.1, 2.6.1.57, 2.6.1.27
   2-Oxoglutarate + L-Cysteine <-> L-Glutamate + Mercaptopyruvate  (cytosol)
   Genes: GG692711_1_12

8. L-Cysteate:2-oxoglutarate aminotransferase (rxn01757_c0), EC 2.6.1.1, 2.6.1.57, 2.6.1.27
   2-Oxoglutarate + L-Cysteate <-> L-Glutamate + 3-Sulfopyruvate  (cytosol)
   Genes: GG692711_1_12

9. 3-Sulfino-L-alanine:2-oxoglutarate aminotransferase (rxn01906_c0), EC 2.6.1.1, 2.6.1.57, 2.6.1.27
   2-Oxoglutarate + 3-Sulfinoalanine <-> L-Glutamate + 3-Sulfinopyruvate  (cytosol)
   Genes: GG692711_1_12

10. 5-Hydroxy-L-tryptophan:2-oxoglutarate aminotransferase (rxn01947_c0), EC 2.6.1.1, 2.6.1.57, 2.6.1.27
   2-Oxoglutarate + 5-Hydroxy-L-tryptophan <-> L-Glutamate + 5-Hydroxyindolepyruvate  (cytosol)
   Genes: GG692711_1_12

11. L-erythro-4-Hydroxyglutamate:2-oxoglutarate aminotransferase (rxn15507_c0), EC 2.6.1.1, 2.6.1.57, 2.6.1.27
   2-Oxoglutarate + (2S,4R)-2-amino-4-hydroxypentanedioate <-> L-Glutamate + (2R)-2-hydroxy-4-oxopentanedioate  (cytosol)
   Genes: GG692711_1_12

12. L-arogenate:2-oxoglutarate aminotransferase (rxn01270_c0), EC 2.6.1.1, 2.6.1.57, 2.6.1.27
   Oxaloacetate + Pretyrosine <-> L-Aspartate + Prephenate  (cytosol)
   Genes: GG692711_1_12